output_orthofinder_from_IAI1 (PaulineGHG/aucomana): N-acetylneuraminate and N-acetylmannosamine degradation I
Organism: an organism or community that the file does not name
3 reactions and 3 genes.

- N-acetylneuraminate <=> pyruvate + N-Acetyl-D-mannosamine in the cytosol. N-acetylneuraminate lyase, encoded by CP000802_1_3416.
- N-Acetyl-D-mannosamine + ATP => H+ + N-acetyl-D-mannosamine 6-phosphate + ADP in the cytosol. putative N-acetylmannosamine kinase, encoded by CP000802_1_3413.
- N-acetyl-D-mannosamine 6-phosphate <=> N-acetyl-D-glucosamine 6-phosphate in the cytosol. N-acetyl-D-mannosamine-6-phosphate epimerase, encoded by CP000802_1_3414.